Fatty acid oxidation in Latilactobacillus curvatus
Subsystem of Latilactobacillus_curvatus_ELA204096_testmultiplegenomes (TheMEMOLab/SalmonMicrobialGenomeAtlas_SMGA), a genome-scale metabolic model of Latilactobacillus curvatus. It holds 13 reactions and 3 genes.

1. acetyl-CoA C-acyltransferase (butanoyl-CoA) (r) (ACACT2r), EC 2.3.1.16, 2.3.1.9
   Acetyl-CoA + Butanoyl-CoA <-> 3-Oxohexanoyl-CoA + CoA  (cytosol)
   Genes: Latilactobacillus_curvatus_ELA204096__testmultiplegenomes.RAST.CDS.56 or Latilactobacillus_curvatus_ELA204096__testmultiplegenomes.RAST.CDS.56

2. acetyl-CoA C-acyltransferase (hexanoyl-CoA) (r) (ACACT3r), EC 2.3.1.9
   Acetyl-CoA + Hexanoyl-CoA (n-C6:0CoA) <-> 3-Oxooctanoyl-CoA + CoA  (cytosol)
   Genes: Latilactobacillus_curvatus_ELA204096__testmultiplegenomes.RAST.CDS.56

3. acetyl-CoA C-acyltransferase (octanoyl-CoA) (r) (ACACT4r), EC 2.3.1.16, 2.3.1.9
   Acetyl-CoA + Octanoyl-CoA (n-C8:0CoA) <-> 3-Oxodecanoyl-CoA + CoA  (cytosol)
   Genes: Latilactobacillus_curvatus_ELA204096__testmultiplegenomes.RAST.CDS.56 or Latilactobacillus_curvatus_ELA204096__testmultiplegenomes.RAST.CDS.56

4. acetyl-CoA C-acyltransferase (decanoyl-CoA) (r) (ACACT5r), EC 2.3.1.9
   Acetyl-CoA + Decanoyl-CoA (n-C10:0CoA) <-> 3-Oxododecanoyl-CoA + CoA  (cytosol)
   Genes: Latilactobacillus_curvatus_ELA204096__testmultiplegenomes.RAST.CDS.56 or Latilactobacillus_curvatus_ELA204096__testmultiplegenomes.RAST.CDS.56

5. acetyl-CoA C-acyltransferase (dodecanoyl-CoA) (r) (ACACT6r), EC 2.3.1.16, 2.3.1.9
   Acetyl-CoA + Dodecanoyl-CoA (n-C12:0CoA) <-> 3-Oxotetradecanoyl-CoA + CoA  (cytosol)
   Genes: Latilactobacillus_curvatus_ELA204096__testmultiplegenomes.RAST.CDS.56 or Latilactobacillus_curvatus_ELA204096__testmultiplegenomes.RAST.CDS.56

6. acetyl-CoA C-acyltransferase (tetradecanoyl-CoA) (r) (ACACT7r), EC 2.3.1.155, 2.3.1.16, 2.3.1.9
   Acetyl-CoA + Tetradecanoyl-CoA (n-C14:0CoA) <-> 3-oxopalmitoyl-CoA(4-) + CoA  (cytosol)
   Genes: Latilactobacillus_curvatus_ELA204096__testmultiplegenomes.RAST.CDS.56

7. Acetyl Coenzyme A Carboxylase (ACCOAC), EC 6.4.1.2
   Acetyl-CoA + ATP + Bicarbonate -> ADP + H+ + Malonyl-CoA + phosphate  (cytosol)

8. Malonyl Coenzyme A-Acp Transacylase (MCOATA), EC 2.3.1.-, 2.3.1.0, 2.3.1.39
   acyl carrier protein + Malonyl-CoA <-> CoA + Malonyl-[acyl-carrier protein]  (cytosol)
   Genes: Latilactobacillus_curvatus_ELA204096__testmultiplegenomes.RAST.CDS.1511

9. Fatty-Acyl-Acp Hydrolase (FA120ACPH)
   Dodecanoyl-ACP (n-C12:0ACP) + H2O <-> acyl carrier protein + laurate + H+  (cytosol)
   Genes: Latilactobacillus_curvatus_ELA204096__testmultiplegenomes.RAST.CDS.621

10. Acetyl Coenzyme A Acp Transacylase (ACOATA), EC 2.3.1.-, 2.3.1.179, 2.3.1.180
   acyl carrier protein + Acetyl-CoA <-> Acetyl-ACP + CoA  (cytosol)
   Genes: Latilactobacillus_curvatus_ELA204096__testmultiplegenomes.RAST.CDS.1511

11. Fatty-Acyl-Acp Hydrolase (FA160ACPH)
   H2O + Palmitoyl-ACP (n-C16:0ACP) <-> acyl carrier protein + H+ + Hexadecanoate (n-C16:0)  (cytosol)
   Genes: Latilactobacillus_curvatus_ELA204096__testmultiplegenomes.RAST.CDS.621

12. fatty-acyl-ACP hydrolase (FAACPH)
   Decanoyl-ACP (n-C10:0ACP) + H2O <-> acyl carrier protein + caprate + H+  (cytosol)
   Genes: Latilactobacillus_curvatus_ELA204096__testmultiplegenomes.RAST.CDS.621

13. fatty-acyl-ACP hydrolase (FA80ACPHi), EC 3.1.2.21
   H2O + Octanoyl-ACP (n-C8:0ACP) -> acyl carrier protein + H+ + octanoate (n-C8:0)  (cytosol)
   Genes: Latilactobacillus_curvatus_ELA204096__testmultiplegenomes.RAST.CDS.621

Genes: Latilactobacillus_curvatus_ELA204096__testmultiplegenomes.RAST.CDS.56, Latilactobacillus_curvatus_ELA204096__testmultiplegenomes.RAST.CDS.1511, Latilactobacillus_curvatus_ELA204096__testmultiplegenomes.RAST.CDS.621